One subsystem of AGORA 1.03 Ruminococcus gauvreauii DSM 19829, a genome-scale metabolic model of Ruminococcus gauvreauii DSM 19829: 11 reactions and 9 genes.

reaction | equation | compartment | EC | gene rule | PMID
acyl-carrier protein synthase | apoprotein + Coenzyme A => acyl carrier protein + proton + adenosine 3,5-bismonophosphate(4-) | cytosol | 2.7.8.7 | g.207264.CDS.3360 or g.207264.CDS.3047 | -
2 dehydropantoate formaldehyde lyase 3 methyl 2 oxobutanoate forming | 2-Dehydropantoate <=> 3-methyl-2-oxobutanoate + formaldehyde | cytosol | - | g.207264.CDS.326 | -
3-methyl-2-oxobutanoate hydroxymethyltransferase | 3-methyl-2-oxobutanoate + Water + 5,10-Methylenetetrahydrofolate => 2-Dehydropantoate + 5,6,7,8-Tetrahydrofolate | cytosol | 2.1.2.11 | g.207264.CDS.326 | -
2 dehydropantoate 2 reductase | 2-Dehydropantoate + proton + Nicotinamide adenine dinucleotide phosphate - reduced <=> Nicotinamide adenine dinucleotide phosphate + (R)-Pantoate | cytosol | - | g.207264.CDS.1313 | -
pantothenate synthase | beta-alanine + ATP + (R)-Pantoate => AMP + proton + (R)-Pantothenate + Diphosphate | cytosol | 6.3.2.1 | unknown gene | -
Pantothenate Kinase | ATP + (R)-Pantothenate => D-4-Phosphopantothenate + ADP + proton | cytosol | 2.7.1.33 | g.207264.CDS.3346 | -
Phosphopantothenate-Cysteine Ligase | D-4-Phosphopantothenate + ATP + L-cysteine => N-((R)-4-Phosphopantothenoyl)-L-cysteine + AMP + proton + Diphosphate | cytosol | 6.3.2, 6.3.2.5 | g.207264.CDS.3077 | -
Phosphopantothenoylcysteine Decarboxylase | N-((R)-4-Phosphopantothenoyl)-L-cysteine + proton => carbon dioxide + Pantetheine 4-phosphate | cytosol | 4.1.1.36 | g.207264.CDS.3077 and g.207264.CDS.3077 | -
Phosphopantetheine Adenylyltransferase (Ec 2.7.7.3) | ATP + proton + Pantetheine 4-phosphate => Dephospho-CoA + Diphosphate | cytosol | - | g.207264.CDS.1715 or g.207264.CDS.252 | -
Dephospho Coenzyme A Kinase | ATP + Dephospho-CoA => ADP + Coenzyme A + proton | cytosol | 2.7.1.24 | g.207264.CDS.1685 | -
(R)-4-Phosphopantothenate:L-Cysteine Ligase Ec:6.3.2.5 | D-4-Phosphopantothenate + CTP + L-cysteine => N-((R)-4-Phosphopantothenoyl)-L-cysteine + CMP + proton + Diphosphate | cytosol | - | g.207264.CDS.3077 | -

Subsystem: CoA synthesis